One subsystem of Mergem of  translated to metanetx (mergem v1.1.0) (natJimenez/eukaryo_methods), a genome-scale metabolic model of an organism or community that the file does not name: 3 reactions and 24 genes.

reaction | equation | compartment | EC | gene rule | PMID
GDP reductase | GDP + a reduced thioredoxin → H2O + dGDP + an oxidized thioredoxin | cytosol | - | gp_EGW__ZERO____NINE____NINE____EIGHT____SEVEN______FOUR____SIX______ONE__ or gp_EGW__ZERO____NINE____FIVE____SIX____FIVE______FOUR____SIX______ONE__ or gp_EGV__NINE____SIX____TWO____NINE____ZERO______FOUR____SIX______ONE__ or gp_EGW__ZERO____ZERO____ZERO____ONE____FIVE______FOUR____SIX______ONE__ | -
nucleoside diphosphate kinase | dGDP + ATP → dGTP + ADP | cytosol | - | gp_EGW__ZERO____FIVE____FOUR____SIX____SEVEN______FOUR____SIX______ONE__ or gp_EGW__ZERO____TWO____SIX____SIX____ZERO______FOUR____SIX______ONE__ or gp_EGV__NINE____EIGHT____EIGHT____FIVE____THREE______FOUR____SIX______ONE__ or gp_EGW__ZERO____FOUR____THREE____SIX____FIVE______FOUR____SIX______ONE__ or gp_EGV__NINE____NINE____SEVEN____FIVE____ONE______FOUR____SIX______ONE__ or gp_EGV__NINE____FIVE____ZERO____FIVE____TWO______FOUR____SIX______ONE__ or gp_EGW__ZERO____THREE____FOUR____SEVEN____SEVEN______FOUR____SIX______ONE__ or gp_EGW__ZERO____EIGHT____TWO____SIX____EIGHT______FOUR____SIX______ONE__ or gp_EGW__ZERO____EIGHT____TWO____SIX____SEVEN______FOUR____SIX______ONE__ or gp_EGW__ZERO____SIX____ZERO____SEVEN____EIGHT______FOUR____SIX______ONE__ or gp_EGW__ZERO____SEVEN____SIX____SEVEN____FOUR______FOUR____SIX______ONE__ or gp_EGV__NINE____EIGHT____SEVEN____FOUR____SEVEN______FOUR____SIX______ONE__ or gp_EGW__ZERO____TWO____ZERO____EIGHT____SEVEN______FOUR____SIX______ONE__ or gp_EGV__NINE____THREE____FIVE____EIGHT____EIGHT______FOUR____SIX______ONE__ or gp_EGV__NINE____TWO____ONE____FOUR____TWO______FOUR____SIX______ONE__ or gp_EGW__ONE____ONE____TWO____SIX____ONE______FOUR____SIX______ONE__ or gp_EGW__ONE____THREE____NINE____THREE____THREE______FOUR____SIX______ONE__ or gp_EGW__ZERO____FOUR____FOUR____TWO____FIVE______FOUR____SIX______ONE__ or gp_EGW__ONE____ONE____ZERO____ZERO____NINE______FOUR____SIX______ONE__ or gp_EGW__ZERO____ONE____TWO____FIVE____FIVE______FOUR____SIX______ONE__ | -
2'-deoxyguanosine 5'-diphosphate:oxidized NrdH glutaredoxin-like protein oxidoreductase | GDP + a reduced NrdH glutaredoxin-like protein → dGDP + H2O + an oxidized NrdH glutaredoxin-like protein | cytosol | - | gp_EGW__ZERO____NINE____NINE____EIGHT____SEVEN______FOUR____SIX______ONE__ or gp_EGW__ZERO____NINE____FIVE____SIX____FIVE______FOUR____SIX______ONE__ or gp_EGV__NINE____SIX____TWO____NINE____ZERO______FOUR____SIX______ONE__ or gp_EGW__ZERO____ZERO____ZERO____ONE____FIVE______FOUR____SIX______ONE__ | -

Genes: gp_EGW__ZERO____FIVE____FOUR____SIX____SEVEN______FOUR____SIX______ONE__, gp_EGW__ZERO____TWO____SIX____SIX____ZERO______FOUR____SIX______ONE__, gp_EGV__NINE____EIGHT____EIGHT____FIVE____THREE______FOUR____SIX______ONE__, gp_EGW__ZERO____FOUR____THREE____SIX____FIVE______FOUR____SIX______ONE__, gp_EGV__NINE____NINE____SEVEN____FIVE____ONE______FOUR____SIX______ONE__, gp_EGV__NINE____FIVE____ZERO____FIVE____TWO______FOUR____SIX______ONE__, gp_EGW__ZERO____THREE____FOUR____SEVEN____SEVEN______FOUR____SIX______ONE__, gp_EGW__ZERO____EIGHT____TWO____SIX____EIGHT______FOUR____SIX______ONE__, gp_EGW__ZERO____EIGHT____TWO____SIX____SEVEN______FOUR____SIX______ONE__, gp_EGW__ZERO____SIX____ZERO____SEVEN____EIGHT______FOUR____SIX______ONE__, gp_EGW__ZERO____SEVEN____SIX____SEVEN____FOUR______FOUR____SIX______ONE__, gp_EGV__NINE____EIGHT____SEVEN____FOUR____SEVEN______FOUR____SIX______ONE__, gp_EGW__ZERO____TWO____ZERO____EIGHT____SEVEN______FOUR____SIX______ONE__, gp_EGV__NINE____THREE____FIVE____EIGHT____EIGHT______FOUR____SIX______ONE__, gp_EGV__NINE____TWO____ONE____FOUR____TWO______FOUR____SIX______ONE__, gp_EGW__ONE____ONE____TWO____SIX____ONE______FOUR____SIX______ONE__, gp_EGW__ONE____THREE____NINE____THREE____THREE______FOUR____SIX______ONE__, gp_EGW__ZERO____FOUR____FOUR____TWO____FIVE______FOUR____SIX______ONE__, gp_EGW__ONE____ONE____ZERO____ZERO____NINE______FOUR____SIX______ONE__, gp_EGW__ZERO____ONE____TWO____FIVE____FIVE______FOUR____SIX______ONE__, gp_EGW__ZERO____NINE____NINE____EIGHT____SEVEN______FOUR____SIX______ONE__, gp_EGW__ZERO____NINE____FIVE____SIX____FIVE______FOUR____SIX______ONE__, gp_EGV__NINE____SIX____TWO____NINE____ZERO______FOUR____SIX______ONE__, gp_EGW__ZERO____ZERO____ZERO____ONE____FIVE______FOUR____SIX______ONE__

Subsystem: guanosine deoxyribonucleotides de novo biosynthesis II